Organism: Homo sapiens
Category: Metabolite Pathway / Metabolic

## Description
A triglyceride (TG, triacylglycerol, TAG, or triacylglyceride) is an ester derived from glycerol and three fatty acids. Triglycerides are the main constituents of body fat in humans and other animals, as well as vegetable fat. They are also present in the blood to enable the bidirectional transference of adipose fat and blood glucose from the liver, and are a major component of human skin oils. (Wikipedia) De novo biosynthesis of triglycerides is also known as the phosphatidic acid pathway, and it is mainly associated with the liver and adipose tissue. All membrane-localized enzymes are coloured dark green in the image. First, dihydroxyacetone phosphate (or glycerone phosphate) from glycolysis is used by the cytosolic enzyme glycerol-3-phosphate dehydrogenase [NAD(+)] to synthesize sn-glycerol 3-phosphate. Second, the mitochondrial outer membrane enzyme glycerol-3-phosphate acyltransferase esterifies an acyl-group to the sn-1 position of sn-glycerol 3-phosphate to form 1-acyl-sn-glycerol 3-phosphate (lysophosphatidic acid or LPA). The next three steps are localized to the endoplasmic reticulum membrane. The enzyme 1-acyl-sn-glycerol-3-phosphate acyltransferase converts LPA into phosphatidic acid (1,2-diacyl-sn-glycerol 3-phosphate) by esterifying an acyl-group to the sn-2 position of the glycerol backbone. Next, magnesium-dependent phosphatidate phosphatase catalyzes the conversion of phosphatidic acid into diacylglycerol. Last, the enzyme diacylglycerol O-acyltransferase synthesizes triacylglycerol from diacylglycerol and a fatty acyl-CoA.

## Reactions
1. NADH + Dihydroxyacetone phosphate + Hydrogen Ion => NAD + Glycerol 3-phosphate; catalysed by Glycerol-3-phosphate dehydrogenase [NAD(+)], cytoplasmic (GPD1)
2. Myristoleoyl-CoA + Glycerol 3-phosphate => Coenzyme A + LPA(14:1(9Z)/0:0); catalysed by Glycerol-3-phosphate acyltransferase 1, mitochondrial (GPAM)
3. Nervonoyl-CoA + LPA(14:1(9Z)/0:0) => Coenzyme A + PA(14:1(9Z)/24:1(15Z)); catalysed by 1-acyl-sn-glycerol-3-phosphate acyltransferase alpha (AGPAT1)
4. Water + PA(14:1(9Z)/24:1(15Z)) => DG(14:1(9Z)/24:1(15Z)/0:0) + Phosphate; catalysed by Phosphatidate phosphatase LPIN1 (LPIN1)
5. alpha-Linolenoyl-CoA + DG(14:1(9Z)/24:1(15Z)/0:0) => TG(14:1(9Z)/24:1(15Z)/18:3(9Z,12Z,15Z)) + Coenzyme A; catalysed by Diacylglycerol O-acyltransferase 1 (DGAT1)

## Linked pathways
Glycolysis via Dihydroxyacetone phosphate

## Proteins
Glycerol-3-phosphate acyltransferase 1, mitochondrial (GPAM, Q9HCL2); Glycerol-3-phosphate dehydrogenase [NAD(+)], cytoplasmic (GPD1, P21695); 1-acyl-sn-glycerol-3-phosphate acyltransferase alpha (AGPAT1, Q99943); Diacylglycerol O-acyltransferase 1 (DGAT1, O75907); Phosphatidate phosphatase LPIN1 (LPIN1, Q14693)

## Metabolites
Coenzyme A; DG(14:1(9Z)/24:1(15Z)/0:0); Dihydroxyacetone phosphate; Glycerol 3-phosphate; Hydrogen Ion; LPA(14:1(9Z)/0:0); Myristoleoyl-CoA; NAD; NADH; Nervonoyl-CoA; PA(14:1(9Z)/24:1(15Z)); Phosphate; TG(14:1(9Z)/24:1(15Z)/18:3(9Z,12Z,15Z)); Water; alpha-Linolenoyl-CoA

## References
PMID 18238778, PMID 21873652, PMID 16214399, PMID 8944226, PMID 24549054, PMID 7772607, PMID 14702039, PMID 17974005

Pathway: De Novo Triacylglycerol Biosynthesis TG(14:1(9Z)/24:1(15Z)/18:3(9Z,12Z,15Z)) (SMP0020933, PW021808)